Reactions with no subsystem in an organism or community that the file does not name (part 46 of 113)
Subsystem of modelKMX_galactosidase (edkerk/pcSecYeastSpecies), a genome-scale metabolic model of an organism or community that the file does not name. It holds 17129 reactions and 738 genes.

- 15 GDP-alpha-D-mannose[Golgi] + KLMA 30502 OG M1 M8 GNG G4[Golgi] -> 15 GDP[Golgi] + KLMA 30502 OG M1 M8 GNG G4 GOG G1[Golgi] in the Golgi. KLMA 30502 OG M1 M8 GNG G4 GLOG Golgi O linked manosylation I sec Kre2p ktr1p ktr3p complex, no gene assigned.
- 10 GDP-alpha-D-mannose[Golgi] + KLMA 30502 OG M1 M8 GNG G4 GOG G1[Golgi] -> 10 GDP[Golgi] + KLMA 30502 OG M1 M8 GNG G4 GOG G2[Golgi] in the Golgi. KLMA 30502 OG M1 M8 GNG G4 GLOG Golgi O linked manosylation II sec Mnn1p complex, no gene assigned.
- KLMA 30502 OG M1 M8 GNG G4 GOG G2[Golgi] -> KLMA 30502 OG M1 M8 GNG G4 GOG G2 mature[Golgi] in the Golgi. KLMA_30502_OG_M1_M8_GNG_G4_GOG_G2 Mature, no gene assigned.
- KLMA_30512_M9_misf -> KLMA_30512_M9_misf_G1 in the endoplasmic reticulum. KLMA 30512 M9 ERAD2B, no gene assigned.
- KLMA_30512_M9_misf_G3 -> KLMA_30512_M9_misf_G4 in the endoplasmic reticulum. KLMA 30512 M9 GPImisfoldII, no gene assigned.
- KLMA_30512_M9_misf_G4 -> KLMA_30512_M9_misf_G5 in the endoplasmic reticulum. KLMA 30512 M9 sec Cue1p Ubc6p Ubc7p Hrd1p Hrd3p Der1p complex, no gene assigned.
- KLMA_30512_M9_misf_G4 -> KLMA_30512_M9_misf_G5 in the endoplasmic reticulum. KLMA 30512 M9 ERADM2 sec Cue1p Ubc6p Ubc7p Doa10p complex, no gene assigned.
- KLMA 30512 misfolding -> KLMA 30512 subunit in the cytoplasm. KLMA_30512_degradation_misfolding_c, no gene assigned.
- 403 ATP + 403 H2O + KLMA 30512 subunit -> 403 H+ + 403 ADP + 403 phosphate + 15 L-glycine + 19 L-serine + 27 L-glutamate + 11 L-glutamine + 20 L-aspartate + 15 L-alanine + 14 L-asparagine + 18 L-arginine + 7 L-threonine + 4 L-cysteine + 14 L-tryptophan + 8 L-methionine + 29 L-leucine + 20 L-valine + 18 L-isoleucine + 17 L-lysine + 11 L-proline + 7 L-histidine + 21 L-phenylalanine + 16 L-tyrosine in the cytoplasm. r_KLMA_30512_subunit_degradation, no gene assigned.
- KLMA_30512_M9_misf -> KLMA_30512_M9_misf2 in the endoplasmic reticulum. KLMA 30512 M9 cycle accumulation, no gene assigned.
- GDP-alpha-D-mannose[Golgi] + KLMA 30512 M8[Golgi] -> GDP[Golgi] + KLMA 30512 M8 GNG G1[Golgi] in the Golgi. KLMA 30512 M8 GLNG Golgi N linked glycosylation I sec Och1p complex, no gene assigned.
- GDP-alpha-D-mannose[Golgi] + KLMA 30512 M8 GNG G1[Golgi] -> GDP[Golgi] + KLMA 30512 M8 GNG G2[Golgi] in the Golgi. KLMA 30512 M8 GLNG Golgi N linked glycosylation II sec MPOLI complex, no gene assigned.
- 7.8 GDP-alpha-D-mannose[Golgi] + KLMA 30512 M8 GNG G2[Golgi] -> 7.8 GDP[Golgi] + KLMA 30512 M8 GNG G3[Golgi] in the Golgi. KLMA 30512 M8 GLNG Golgi N linked glycosylation III sec MPoLII complex, no gene assigned.
- GDP-alpha-D-mannose[Golgi] + KLMA 30512 M8 GNG G3[Golgi] -> GDP[Golgi] + KLMA 30512 M8 GNG G4[Golgi] in the Golgi. KLMA 30512 M8 GLNG Golgi N linked glycosylation II sec Mnn1p Mnn2p Mnn5p complex, no gene assigned.
- KLMA 30512 M8 GNG G4[Golgi] -> KLMA 30512 M8 GNG G4 mature[Golgi] in the Golgi. KLMA_30512_M8_GNG_G4 Mature, no gene assigned.
- KLMA_30512_mature -> KLMA_30512_folding in the endoplasmic reticulum. KLMA_30512_M8_GNG_G4_mature_GLER3_final demand, no gene assigned.
- KLMA_40137_M9_misf -> KLMA_40137_M9_misf_G1 in the endoplasmic reticulum. KLMA 40137 M9 ERAD2B, no gene assigned.
- KLMA_40137_M9_misf_G3 -> KLMA_40137_M9_misf_G4 in the endoplasmic reticulum. KLMA 40137 M9 GPImisfoldII, no gene assigned.
- KLMA_40137_M9_misf_G4 -> KLMA_40137_M9_misf_G5 in the endoplasmic reticulum. KLMA 40137 M9 sec Cue1p Ubc6p Ubc7p Hrd1p Hrd3p Der1p complex, no gene assigned.
- KLMA_40137_M9_misf_G4 -> KLMA_40137_M9_misf_G5 in the endoplasmic reticulum. KLMA 40137 M9 ERADM2 sec Cue1p Ubc6p Ubc7p Doa10p complex, no gene assigned.
- KLMA 40137 misfolding -> KLMA 40137 subunit in the cytoplasm. KLMA_40137_degradation_misfolding_c, no gene assigned.
- 726 ATP + 726 H2O + KLMA 40137 subunit -> 726 H+ + 726 ADP + 726 phosphate + 35 L-glycine + 40 L-serine + 23 L-glutamate + 16 L-glutamine + 23 L-aspartate + 44 L-alanine + 29 L-asparagine + 21 L-arginine + 33 L-threonine + 6 L-cysteine + 15 L-tryptophan + 10 L-methionine + 73 L-leucine + 41 L-valine + 39 L-isoleucine + 22 L-lysine + 22 L-proline + 10 L-histidine + 32 L-phenylalanine + 26 L-tyrosine in the cytoplasm. r_KLMA_40137_subunit_degradation, no gene assigned.
- KLMA_40137_M9_misf -> KLMA_40137_M9_misf2 in the endoplasmic reticulum. KLMA 40137 M9 cycle accumulation, no gene assigned.
- GDP-alpha-D-mannose[Golgi] + KLMA 40137 M8[Golgi] -> GDP[Golgi] + KLMA 40137 M8 GNG G1[Golgi] in the Golgi. KLMA 40137 M8 GLNG Golgi N linked glycosylation I sec Och1p complex, no gene assigned.
- GDP-alpha-D-mannose[Golgi] + KLMA 40137 M8 GNG G1[Golgi] -> GDP[Golgi] + KLMA 40137 M8 GNG G2[Golgi] in the Golgi. KLMA 40137 M8 GLNG Golgi N linked glycosylation II sec MPOLI complex, no gene assigned.
- 7.8 GDP-alpha-D-mannose[Golgi] + KLMA 40137 M8 GNG G2[Golgi] -> 7.8 GDP[Golgi] + KLMA 40137 M8 GNG G3[Golgi] in the Golgi. KLMA 40137 M8 GLNG Golgi N linked glycosylation III sec MPoLII complex, no gene assigned.
- GDP-alpha-D-mannose[Golgi] + KLMA 40137 M8 GNG G3[Golgi] -> GDP[Golgi] + KLMA 40137 M8 GNG G4[Golgi] in the Golgi. KLMA 40137 M8 GLNG Golgi N linked glycosylation II sec Mnn1p Mnn2p Mnn5p complex, no gene assigned.
- KLMA 40137 M8 GNG G4[Golgi] -> KLMA 40137 M8 GNG G4 mature[Golgi] in the Golgi. KLMA_40137_M8_GNG_G4 Mature, no gene assigned.
- KLMA_40137_mature -> KLMA_40137_folding in the endoplasmic reticulum. KLMA_40137_M8_GNG_G4_mature_GLER3_final demand, no gene assigned.
- KLMA_40289_misf -> KLMA_40289_misf_G1 in the endoplasmic reticulum. KLMA_40289_ERAD2B, no gene assigned.
- KLMA_40289_misf_G1 -> KLMA_40289_misf_G2 in the endoplasmic reticulum. KLMA_40289_ER no real function3, no gene assigned.
- KLMA_40289_misf_G2 -> KLMA_40289_misf_G3 in the endoplasmic reticulum. KLMA_40289_ER no real function4, no gene assigned.
- KLMA_40289_misf_G3 -> KLMA_40289_misf_G4 in the endoplasmic reticulum. KLMA 40289 GPImisfoldII, no gene assigned.
- KLMA_40289_misf_G4 -> KLMA_40289_misf_G5 in the endoplasmic reticulum. KLMA_40289_Survaliancecplx formation of misfoled protein_Yos9p_Hrd3p_Hrd1p_Usa1p_Der1p, no gene assigned.
- KLMA 40289 misf G6 -> KLMA 40289 misfolding in the cytoplasm. KLMA 40289 ERAD sec Dsk2p Rad23p Uba1p complex, no gene assigned.
- KLMA 40289 misfolding -> KLMA 40289 subunit in the cytoplasm. KLMA_40289_degradation_misfolding_c, no gene assigned.
- 202 ATP + 202 H2O + KLMA 40289 subunit -> 202 H+ + 202 ADP + 202 phosphate + 4 L-glycine + 14 L-serine + 12 L-glutamate + 6 L-glutamine + 12 L-aspartate + 7 L-alanine + 5 L-asparagine + 8 L-arginine + 9 L-threonine + 3 L-cysteine + L-tryptophan + 8 L-methionine + 15 L-leucine + 9 L-valine + 16 L-isoleucine + 11 L-lysine + L-proline + 3 L-histidine + 6 L-phenylalanine + 7 L-tyrosine in the cytoplasm. r_KLMA_40289_subunit_degradation, no gene assigned.
- KLMA_40289_misf -> KLMA_40289_misf2 in the endoplasmic reticulum. KLMA_40289_cycle_accumulation, no gene assigned.
- KLMA_40289[Golgi] -> KLMA 40289 mature[Golgi] in the Golgi. KLMA_40289 Mature, no gene assigned.
- KLMA 40289 mature[Golgi] -> KLMA 40289 folding[Golgi] in the Golgi. KLMA 40289 mature transportFromGolgiToOthercompartment, no gene assigned.
- KLMA_10689_folding [cell envelope] + KLMA 60505 folding[Golgi] [Golgi] + 2 KLMA 70137 folding [cytoplasm] + KLMA 30340 folding [cytoplasm] + KLMA 20264 folding [cytoplasm] + KLMA 30180 folding [cytoplasm] + KLMA 30117 folding [cytoplasm] + KLMA 50404 folding [cytoplasm] + KLMA 40289 folding[Golgi] [Golgi] -> sec_Arf1p_Pep12p_Swa2p_Chc1p_Clc1p_Apl4p_Apl2p_Apm1p_Aps1p_complex[Golgi membrane] [Golgi membrane]. sec_Arf1p_Pep12p_Swa2p_Chc1p_Clc1p_Apl4p_Apl2p_Apm1p_Aps1p_complex_formation, no gene assigned.
- KLMA_10689_folding [cell envelope] + KLMA 60505 folding[Golgi] [Golgi] + KLMA 70137 folding [cytoplasm] + KLMA 30340 folding [cytoplasm] + KLMA 20264 folding [cytoplasm] + KLMA 30180 folding [cytoplasm] + KLMA 30117 folding [cytoplasm] + KLMA 50404 folding [cytoplasm] + KLMA 40289 folding[Golgi] [Golgi] + KLMA 20450 folding [cytoplasm] + KLMA_70279_folding [cell envelope] + KLMA 30270 folding [cytoplasm] -> sec Gga1p Gga2p Arf1p Apl4p Apl2p Apm1p Aps1p Chc1p Clc1p Pep12p Vps45p Vps5p Swa2p complex [cytoplasm]. sec_Gga1p_Gga2p_Arf1p_Apl4p_Apl2p_Apm1p_Aps1p_Chc1p_Clc1p_Pep12p_Vps45p_Vps5p_Swa2p_complex_formation, no gene assigned.
- KLMA_40448_misf -> KLMA_40448_misf_G1 in the endoplasmic reticulum. KLMA_40448_ERAD2B, no gene assigned.
- KLMA_40448_misf_G1 -> KLMA_40448_misf_G2 in the endoplasmic reticulum. KLMA_40448_ER no real function3, no gene assigned.
- KLMA_40448_misf_G2 -> KLMA_40448_misf_G3 in the endoplasmic reticulum. KLMA_40448_ER no real function4, no gene assigned.
- KLMA_40448_misf_G3 -> KLMA_40448_misf_G4 in the endoplasmic reticulum. KLMA 40448 GPImisfoldII, no gene assigned.
- KLMA_40448_misf_G4 -> KLMA_40448_misf_G5 in the endoplasmic reticulum. KLMA_40448_Survaliancecplx formation of misfoled protein_Yos9p_Hrd3p_Hrd1p_Usa1p_Der1p, no gene assigned.
- KLMA 40448 misf G6 -> KLMA 40448 misfolding in the cytoplasm. KLMA 40448 ERAD sec Dsk2p Rad23p Uba1p complex, no gene assigned.
- KLMA 40448 misfolding -> KLMA 40448 subunit in the cytoplasm. KLMA_40448_degradation_misfolding_c, no gene assigned.
- 188 ATP + 188 H2O + KLMA 40448 subunit -> 188 H+ + 188 ADP + 188 phosphate + 5 L-glycine + 11 L-serine + 7 L-glutamate + 3 L-glutamine + 7 L-aspartate + 6 L-alanine + 7 L-asparagine + 6 L-arginine + 11 L-threonine + 3 L-cysteine + 2 L-tryptophan + 6 L-methionine + 15 L-leucine + 7 L-valine + 14 L-isoleucine + 12 L-lysine + 3 L-proline + 8 L-histidine + 6 L-phenylalanine + 7 L-tyrosine in the cytoplasm. r_KLMA_40448_subunit_degradation, no gene assigned.
- KLMA_40448_misf -> KLMA_40448_misf2 in the endoplasmic reticulum. KLMA_40448_cycle_accumulation, no gene assigned.
- KLMA_40448[Golgi] -> KLMA 40448 mature[Golgi] in the Golgi. KLMA_40448 Mature, no gene assigned.
- KLMA_40448_mature -> KLMA_40448_folding in the endoplasmic reticulum. KLMA_40448_mature_GLER3_final demand, no gene assigned.
- KLMA_40481_OG_M1_M9_misf -> KLMA_40481_OG_M1_M9_misf_G1 in the endoplasmic reticulum. KLMA 40481 OG M1 M9 ERAD2B, no gene assigned.
- KLMA_40481_OG_M1_M9_misf_G3 -> KLMA_40481_OG_M1_M9_misf_G4 in the endoplasmic reticulum. KLMA 40481 OG M1 M9 GPImisfoldII, no gene assigned.
- KLMA_40481_OG_M1_M9_misf_G4 -> KLMA_40481_OG_M1_M9_misf_G5 in the endoplasmic reticulum. KLMA_40481_OG_M1_M9_Survaliancecplx formation of misfoled protein_Yos9p_Hrd3p_Hrd1p_Usa1p_Der1p, no gene assigned.
- KLMA 40481 misfolding -> KLMA 40481 subunit in the cytoplasm. KLMA_40481_degradation_misfolding_c, no gene assigned.
- 984 ATP + 984 H2O + KLMA 40481 subunit -> 984 H+ + 984 ADP + 984 phosphate + 41 L-glycine + 59 L-serine + 39 L-glutamate + 19 L-glutamine + 48 L-aspartate + 35 L-alanine + 41 L-asparagine + 38 L-arginine + 53 L-threonine + 7 L-cysteine + 15 L-tryptophan + 20 L-methionine + 87 L-leucine + 40 L-valine + 35 L-isoleucine + 49 L-lysine + 36 L-proline + 16 L-histidine + 41 L-phenylalanine + 39 L-tyrosine in the cytoplasm. r_KLMA_40481_subunit_degradation, no gene assigned.
- KLMA_40481_OG_M1_M9_misf -> KLMA_40481_OG_M1_M9_misf2 in the endoplasmic reticulum. KLMA 40481 OG M1 M9 cycle accumulation, no gene assigned.
- 4 GDP-alpha-D-mannose[Golgi] + KLMA 40481 OG M1 M8[Golgi] -> 4 GDP[Golgi] + KLMA 40481 OG M1 M8 GNG G1[Golgi] in the Golgi. KLMA 40481 OG M1 M8 GLNG Golgi N linked glycosylation I sec Och1p complex, no gene assigned.
- 4 GDP-alpha-D-mannose[Golgi] + KLMA 40481 OG M1 M8 GNG G1[Golgi] -> 4 GDP[Golgi] + KLMA 40481 OG M1 M8 GNG G2[Golgi] in the Golgi. KLMA 40481 OG M1 M8 GLNG Golgi N linked glycosylation II sec MPOLI complex, no gene assigned.
- 31.2 GDP-alpha-D-mannose[Golgi] + KLMA 40481 OG M1 M8 GNG G2[Golgi] -> 31.2 GDP[Golgi] + KLMA 40481 OG M1 M8 GNG G3[Golgi] in the Golgi. KLMA 40481 OG M1 M8 GLNG Golgi N linked glycosylation III sec MPoLII complex, no gene assigned.
- 4 GDP-alpha-D-mannose[Golgi] + KLMA 40481 OG M1 M8 GNG G3[Golgi] -> 4 GDP[Golgi] + KLMA 40481 OG M1 M8 GNG G4[Golgi] in the Golgi. KLMA 40481 OG M1 M8 GLNG Golgi N linked glycosylation II sec Mnn1p Mnn2p Mnn5p complex, no gene assigned.
- 3 GDP-alpha-D-mannose[Golgi] + KLMA 40481 OG M1 M8 GNG G4[Golgi] -> 3 GDP[Golgi] + KLMA 40481 OG M1 M8 GNG G4 GOG G1[Golgi] in the Golgi. KLMA 40481 OG M1 M8 GNG G4 GLOG Golgi O linked manosylation I sec Kre2p ktr1p ktr3p complex, no gene assigned.
- 2 GDP-alpha-D-mannose[Golgi] + KLMA 40481 OG M1 M8 GNG G4 GOG G1[Golgi] -> 2 GDP[Golgi] + KLMA 40481 OG M1 M8 GNG G4 GOG G2[Golgi] in the Golgi. KLMA 40481 OG M1 M8 GNG G4 GLOG Golgi O linked manosylation II sec Mnn1p complex, no gene assigned.
- KLMA 40481 OG M1 M8 GNG G4 GOG G2[Golgi] -> KLMA 40481 OG M1 M8 GNG G4 GOG G2 mature[Golgi] in the Golgi. KLMA_40481_OG_M1_M8_GNG_G4_GOG_G2 Mature, no gene assigned.
- KLMA_40481_mature -> KLMA_40481_folding in the endoplasmic reticulum. KLMA_40481_OG_M1_M8_GNG_G4_GOG_G2_mature_GLER3_final demand, no gene assigned.
- KLMA_40599_M9_misf -> KLMA_40599_M9_misf_G1 in the endoplasmic reticulum. KLMA 40599 M9 ERAD2B, no gene assigned.
- KLMA_40599_M9_misf_G3 -> KLMA_40599_M9_misf_G4 in the endoplasmic reticulum. KLMA 40599 M9 GPImisfoldII, no gene assigned.
- KLMA_40599_M9_misf_G4 -> KLMA_40599_M9_misf_G5 in the endoplasmic reticulum. KLMA 40599 M9 sec Cue1p Ubc6p Ubc7p Hrd1p Hrd3p Der1p complex, no gene assigned.
- KLMA_40599_M9_misf_G4 -> KLMA_40599_M9_misf_G5 in the endoplasmic reticulum. KLMA 40599 M9 ERADM2 sec Cue1p Ubc6p Ubc7p Doa10p complex, no gene assigned.
- KLMA 40599 misfolding -> KLMA 40599 subunit in the cytoplasm. KLMA_40599_degradation_misfolding_c, no gene assigned.
- 665 ATP + 665 H2O + KLMA 40599 subunit -> 665 H+ + 665 ADP + 665 phosphate + 15 L-glycine + 47 L-serine + 35 L-glutamate + 19 L-glutamine + 29 L-aspartate + 19 L-alanine + 40 L-asparagine + 18 L-arginine + 27 L-threonine + 2 L-cysteine + 7 L-tryptophan + 11 L-methionine + 64 L-leucine + 43 L-valine + 36 L-isoleucine + 24 L-lysine + 26 L-proline + 10 L-histidine + 24 L-phenylalanine + 17 L-tyrosine in the cytoplasm. r_KLMA_40599_subunit_degradation, no gene assigned.
- KLMA_40599_M9_misf -> KLMA_40599_M9_misf2 in the endoplasmic reticulum. KLMA 40599 M9 cycle accumulation, no gene assigned.
- 2 GDP-alpha-D-mannose[Golgi] + KLMA 40599 M8[Golgi] -> 2 GDP[Golgi] + KLMA 40599 M8 GNG G1[Golgi] in the Golgi. KLMA 40599 M8 GLNG Golgi N linked glycosylation I sec Och1p complex, no gene assigned.
- 2 GDP-alpha-D-mannose[Golgi] + KLMA 40599 M8 GNG G1[Golgi] -> 2 GDP[Golgi] + KLMA 40599 M8 GNG G2[Golgi] in the Golgi. KLMA 40599 M8 GLNG Golgi N linked glycosylation II sec MPOLI complex, no gene assigned.
- 15.6 GDP-alpha-D-mannose[Golgi] + KLMA 40599 M8 GNG G2[Golgi] -> 15.6 GDP[Golgi] + KLMA 40599 M8 GNG G3[Golgi] in the Golgi. KLMA 40599 M8 GLNG Golgi N linked glycosylation III sec MPoLII complex, no gene assigned.
- 2 GDP-alpha-D-mannose[Golgi] + KLMA 40599 M8 GNG G3[Golgi] -> 2 GDP[Golgi] + KLMA 40599 M8 GNG G4[Golgi] in the Golgi. KLMA 40599 M8 GLNG Golgi N linked glycosylation II sec Mnn1p Mnn2p Mnn5p complex, no gene assigned.
- KLMA 40599 M8 GNG G4[Golgi] -> KLMA 40599 M8 GNG G4 mature[Golgi] in the Golgi. KLMA_40599_M8_GNG_G4 Mature, no gene assigned.
- KLMA_40601_misf -> KLMA_40601_misf_G1 in the endoplasmic reticulum. KLMA_40601_ERAD2B, no gene assigned.
- KLMA_40601_misf_G1 -> KLMA_40601_misf_G2 in the endoplasmic reticulum. KLMA_40601_ER no real function3, no gene assigned.
- KLMA_40601_misf_G2 -> KLMA_40601_misf_G3 in the endoplasmic reticulum. KLMA_40601_ER no real function4, no gene assigned.
- KLMA_40601_misf_G3 -> KLMA_40601_misf_G4 in the endoplasmic reticulum. KLMA 40601 GPImisfoldII, no gene assigned.
- KLMA_40601_misf_G4 -> KLMA_40601_misf_G5 in the endoplasmic reticulum. KLMA_40601_Survaliancecplx formation of misfoled protein_Yos9p_Hrd3p_Hrd1p_Usa1p_Der1p, no gene assigned.
- KLMA 40601 misf G6 -> KLMA 40601 misfolding in the cytoplasm. KLMA 40601 ERAD sec Dsk2p Rad23p Uba1p complex, no gene assigned.
- KLMA 40601 misfolding -> KLMA 40601 subunit in the cytoplasm. KLMA_40601_degradation_misfolding_c, no gene assigned.
- 808 ATP + 808 H2O + KLMA 40601 subunit -> 808 H+ + 808 ADP + 808 phosphate + 17 L-glycine + 61 L-serine + 65 L-glutamate + 25 L-glutamine + 41 L-aspartate + 30 L-alanine + 36 L-asparagine + 22 L-arginine + 24 L-threonine + 8 L-cysteine + 6 L-tryptophan + 14 L-methionine + 77 L-leucine + 30 L-valine + 39 L-isoleucine + 45 L-lysine + 29 L-proline + 13 L-histidine + 22 L-phenylalanine + 19 L-tyrosine in the cytoplasm. r_KLMA_40601_subunit_degradation, no gene assigned.
- KLMA_40601_misf -> KLMA_40601_misf2 in the endoplasmic reticulum. KLMA_40601_cycle_accumulation, no gene assigned.
- KLMA_40601[Golgi] -> KLMA 40601 mature[Golgi] in the Golgi. KLMA_40601 Mature, no gene assigned.
- KLMA_40601_mature -> KLMA_40601_folding in the endoplasmic reticulum. KLMA_40601_mature_GLER3_final demand, no gene assigned.
- KLMA_40604_misf -> KLMA_40604_misf_G1 in the endoplasmic reticulum. KLMA_40604_ERAD2B, no gene assigned.
- KLMA_40604_misf_G1 -> KLMA_40604_misf_G2 in the endoplasmic reticulum. KLMA_40604_ER no real function3, no gene assigned.
- KLMA_40604_misf_G2 -> KLMA_40604_misf_G3 in the endoplasmic reticulum. KLMA_40604_ER no real function4, no gene assigned.
- KLMA_40604_misf_G3 -> KLMA_40604_misf_G4 in the endoplasmic reticulum. KLMA 40604 GPImisfoldII, no gene assigned.
- KLMA_40604_misf_G4 -> KLMA_40604_misf_G5 in the endoplasmic reticulum. KLMA_40604_Survaliancecplx formation of misfoled protein_Yos9p_Hrd3p_Hrd1p_Usa1p_Der1p, no gene assigned.
- KLMA 40604 misf G6 -> KLMA 40604 misfolding in the cytoplasm. KLMA 40604 ERAD sec Dsk2p Rad23p Uba1p complex, no gene assigned.
- KLMA 40604 misfolding -> KLMA 40604 subunit in the cytoplasm. KLMA_40604_degradation_misfolding_c, no gene assigned.
- 247 ATP + 247 H2O + KLMA 40604 subunit -> 247 H+ + 247 ADP + 247 phosphate + 9 L-glycine + 15 L-serine + 17 L-glutamate + 9 L-glutamine + 14 L-aspartate + 14 L-alanine + 13 L-asparagine + 18 L-arginine + 5 L-threonine + 2 L-cysteine + 2 L-tryptophan + 2 L-methionine + 15 L-leucine + 17 L-valine + 12 L-isoleucine + 9 L-lysine + 3 L-proline + L-histidine + 9 L-phenylalanine + 5 L-tyrosine in the cytoplasm. r_KLMA_40604_subunit_degradation, no gene assigned.
- KLMA_40604_misf -> KLMA_40604_misf2 in the endoplasmic reticulum. KLMA_40604_cycle_accumulation, no gene assigned.
- KLMA_40604[Golgi] -> KLMA 40604 mature[Golgi] in the Golgi. KLMA_40604 Mature, no gene assigned.
- KLMA_50145_M9_misf -> KLMA_50145_M9_misf_G1 in the endoplasmic reticulum. KLMA 50145 M9 ERAD2B, no gene assigned.
- KLMA_50145_M9_misf_G3 -> KLMA_50145_M9_misf_G4 in the endoplasmic reticulum. KLMA 50145 M9 GPImisfoldII, no gene assigned.
- KLMA_50145_M9_misf_G4 -> KLMA_50145_M9_misf_G5 in the endoplasmic reticulum. KLMA 50145 M9 sec Cue1p Ubc6p Ubc7p Hrd1p Hrd3p Der1p complex, no gene assigned.
- KLMA_50145_M9_misf_G4 -> KLMA_50145_M9_misf_G5 in the endoplasmic reticulum. KLMA 50145 M9 ERADM2 sec Cue1p Ubc6p Ubc7p Doa10p complex, no gene assigned.
- KLMA 50145 misfolding -> KLMA 50145 subunit in the cytoplasm. KLMA_50145_degradation_misfolding_c, no gene assigned.
- 258 ATP + 258 H2O + KLMA 50145 subunit -> 258 H+ + 258 ADP + 258 phosphate + 10 L-glycine + 10 L-serine + 11 L-glutamate + 11 L-glutamine + 7 L-aspartate + 19 L-alanine + 8 L-asparagine + 4 L-arginine + 14 L-threonine + 4 L-tryptophan + 5 L-methionine + 23 L-leucine + 16 L-valine + 10 L-isoleucine + 19 L-lysine + 14 L-proline + 2 L-histidine + 8 L-phenylalanine + 5 L-tyrosine in the cytoplasm. r_KLMA_50145_subunit_degradation, no gene assigned.
- KLMA_50145_M9_misf -> KLMA_50145_M9_misf2 in the endoplasmic reticulum. KLMA 50145 M9 cycle accumulation, no gene assigned.
- GDP-alpha-D-mannose[Golgi] + KLMA 50145 M8[Golgi] -> GDP[Golgi] + KLMA 50145 M8 GNG G1[Golgi] in the Golgi. KLMA 50145 M8 GLNG Golgi N linked glycosylation I sec Och1p complex, no gene assigned.
- GDP-alpha-D-mannose[Golgi] + KLMA 50145 M8 GNG G1[Golgi] -> GDP[Golgi] + KLMA 50145 M8 GNG G2[Golgi] in the Golgi. KLMA 50145 M8 GLNG Golgi N linked glycosylation II sec MPOLI complex, no gene assigned.
- 7.8 GDP-alpha-D-mannose[Golgi] + KLMA 50145 M8 GNG G2[Golgi] -> 7.8 GDP[Golgi] + KLMA 50145 M8 GNG G3[Golgi] in the Golgi. KLMA 50145 M8 GLNG Golgi N linked glycosylation III sec MPoLII complex, no gene assigned.
- GDP-alpha-D-mannose[Golgi] + KLMA 50145 M8 GNG G3[Golgi] -> GDP[Golgi] + KLMA 50145 M8 GNG G4[Golgi] in the Golgi. KLMA 50145 M8 GLNG Golgi N linked glycosylation II sec Mnn1p Mnn2p Mnn5p complex, no gene assigned.
- KLMA 50145 M8 GNG G4[Golgi] -> KLMA 50145 M8 GNG G4 mature[Golgi] in the Golgi. KLMA_50145_M8_GNG_G4 Mature, no gene assigned.
- KLMA_50394_GPI_G6_M9_misf -> KLMA_50394_GPI_G6_M9_misf_G1 in the endoplasmic reticulum. KLMA 50394 GPI G6 M9 ERAD2B, no gene assigned.
- KLMA_50394_GPI_G6_M9_misf_G4 -> KLMA_50394_GPI_G6_M9_misf_G5 in the endoplasmic reticulum. KLMA_50394_GPI_G6_M9_Survaliancecplx formation of misfoled protein_Yos9p_Hrd3p_Hrd1p_Usa1p_Der1p, no gene assigned.
- KLMA 50394 misfolding -> KLMA 50394 subunit in the cytoplasm. KLMA_50394_degradation_misfolding_c, no gene assigned.
- 163 ATP + 163 H2O + KLMA 50394 subunit -> 163 H+ + 163 ADP + 163 phosphate + 8 L-glycine + 16 L-serine + 5 L-glutamate + 13 L-glutamine + 6 L-aspartate + 4 L-alanine + 5 L-asparagine + 6 L-arginine + 8 L-threonine + 2 L-tryptophan + 8 L-methionine + 13 L-leucine + 3 L-valine + 8 L-isoleucine + 9 L-lysine + L-proline + L-histidine + 8 L-phenylalanine + 3 L-tyrosine in the cytoplasm. r_KLMA_50394_subunit_degradation, no gene assigned.
- KLMA_50394_GPI_G6_M9_misf -> KLMA_50394_GPI_G6_M9_misf2 in the endoplasmic reticulum. KLMA 50394 GPI G6 M9 cycle accumulation, no gene assigned.
- GDP-alpha-D-mannose[Golgi] + KLMA 50394 GPI G6 M8[Golgi] -> GDP[Golgi] + KLMA 50394 GPI G6 M8 GNG G1[Golgi] in the Golgi. KLMA 50394 GPI G6 M8 GLNG Golgi N linked glycosylation I sec Och1p complex, no gene assigned.
- GDP-alpha-D-mannose[Golgi] + KLMA 50394 GPI G6 M8 GNG G1[Golgi] -> GDP[Golgi] + KLMA 50394 GPI G6 M8 GNG G2[Golgi] in the Golgi. KLMA 50394 GPI G6 M8 GLNG Golgi N linked glycosylation II sec MPOLI complex, no gene assigned.
- 7.8 GDP-alpha-D-mannose[Golgi] + KLMA 50394 GPI G6 M8 GNG G2[Golgi] -> 7.8 GDP[Golgi] + KLMA 50394 GPI G6 M8 GNG G3[Golgi] in the Golgi. KLMA 50394 GPI G6 M8 GLNG Golgi N linked glycosylation III sec MPoLII complex, no gene assigned.
- GDP-alpha-D-mannose[Golgi] + KLMA 50394 GPI G6 M8 GNG G3[Golgi] -> GDP[Golgi] + KLMA 50394 GPI G6 M8 GNG G4[Golgi] in the Golgi. KLMA 50394 GPI G6 M8 GLNG Golgi N linked glycosylation II sec Mnn1p Mnn2p Mnn5p complex, no gene assigned.
- KLMA 50394 GPI G6 M8 GNG G4[Golgi] -> KLMA 50394 GPI G6 M8 GNG G4 mature[Golgi] in the Golgi. KLMA_50394_GPI_G6_M8_GNG_G4 Mature, no gene assigned.
- KLMA_50417_misf -> KLMA_50417_misf_G1 in the endoplasmic reticulum. KLMA_50417_ERAD2B, no gene assigned.
- KLMA_50417_misf_G1 -> KLMA_50417_misf_G2 in the endoplasmic reticulum. KLMA_50417_ER no real function3, no gene assigned.
- KLMA_50417_misf_G2 -> KLMA_50417_misf_G3 in the endoplasmic reticulum. KLMA_50417_ER no real function4, no gene assigned.
- KLMA_50417_misf_G3 -> KLMA_50417_misf_G4 in the endoplasmic reticulum. KLMA 50417 GPImisfoldII, no gene assigned.
- KLMA_50417_misf_G4 -> KLMA_50417_misf_G5 in the endoplasmic reticulum. KLMA_50417_Survaliancecplx formation of misfoled protein_Yos9p_Hrd3p_Hrd1p_Usa1p_Der1p, no gene assigned.
- KLMA 50417 misf G6 -> KLMA 50417 misfolding in the cytoplasm. KLMA 50417 ERAD sec Dsk2p Rad23p Uba1p complex, no gene assigned.
- KLMA 50417 misfolding -> KLMA 50417 subunit in the cytoplasm. KLMA_50417_degradation_misfolding_c, no gene assigned.
- 245 ATP + 245 H2O + KLMA 50417 subunit -> 245 H+ + 245 ADP + 245 phosphate + 8 L-glycine + 12 L-serine + 12 L-glutamate + 7 L-glutamine + 12 L-aspartate + 13 L-alanine + 12 L-asparagine + 8 L-arginine + 15 L-threonine + 2 L-cysteine + 2 L-tryptophan + 9 L-methionine + 16 L-leucine + 10 L-valine + 15 L-isoleucine + 12 L-lysine + 4 L-proline + 3 L-histidine + 10 L-phenylalanine + 8 L-tyrosine in the cytoplasm. r_KLMA_50417_subunit_degradation, no gene assigned.
- KLMA_50417_misf -> KLMA_50417_misf2 in the endoplasmic reticulum. KLMA_50417_cycle_accumulation, no gene assigned.
- KLMA_50417[Golgi] -> KLMA 50417 mature[Golgi] in the Golgi. KLMA_50417 Mature, no gene assigned.
- KLMA 50462 peptide -> KLMA 50462 folding in the nucleus. KLMA_50462 folding into n, no gene assigned.
- KLMA 50462 folding -> KLMA 50462 misfolding in the nucleus. KLMA_50462 Misfolding, no gene assigned.
- KLMA 50462 misfolding -> KLMA 50462 subunit in the nucleus. KLMA_50462 Misfolding, no gene assigned.
- KLMA_50522_M9_misf -> KLMA_50522_M9_misf_G1 in the endoplasmic reticulum. KLMA 50522 M9 ERAD2B, no gene assigned.
- KLMA_50522_M9_misf_G3 -> KLMA_50522_M9_misf_G4 in the endoplasmic reticulum. KLMA 50522 M9 GPImisfoldII, no gene assigned.
- KLMA_50522_M9_misf_G4 -> KLMA_50522_M9_misf_G5 in the endoplasmic reticulum. KLMA_50522_M9_Survaliancecplx formation of misfoled protein_Yos9p_Hrd3p_Hrd1p_Usa1p_Der1p, no gene assigned.
- KLMA 50522 misfolding -> KLMA 50522 subunit in the cytoplasm. KLMA_50522_degradation_misfolding_c, no gene assigned.
- 1170 ATP + 1170 H2O + KLMA 50522 subunit -> 1170 H+ + 1170 ADP + 1170 phosphate + 23 L-glycine + 89 L-serine + 68 L-glutamate + 48 L-glutamine + 56 L-aspartate + 30 L-alanine + 63 L-asparagine + 40 L-arginine + 54 L-threonine + 6 L-cysteine + 10 L-tryptophan + 23 L-methionine + 116 L-leucine + 47 L-valine + 58 L-isoleucine + 61 L-lysine + 28 L-proline + 10 L-histidine + 40 L-phenylalanine + 31 L-tyrosine in the cytoplasm. r_KLMA_50522_subunit_degradation, no gene assigned.
- KLMA_50522_M9_misf -> KLMA_50522_M9_misf2 in the endoplasmic reticulum. KLMA 50522 M9 cycle accumulation, no gene assigned.
- 9 GDP-alpha-D-mannose[Golgi] + KLMA 50522 M8[Golgi] -> 9 GDP[Golgi] + KLMA 50522 M8 GNG G1[Golgi] in the Golgi. KLMA 50522 M8 GLNG Golgi N linked glycosylation I sec Och1p complex, no gene assigned.
- 9 GDP-alpha-D-mannose[Golgi] + KLMA 50522 M8 GNG G1[Golgi] -> 9 GDP[Golgi] + KLMA 50522 M8 GNG G2[Golgi] in the Golgi. KLMA 50522 M8 GLNG Golgi N linked glycosylation II sec MPOLI complex, no gene assigned.
- 70.2 GDP-alpha-D-mannose[Golgi] + KLMA 50522 M8 GNG G2[Golgi] -> 70.2 GDP[Golgi] + KLMA 50522 M8 GNG G3[Golgi] in the Golgi. KLMA 50522 M8 GLNG Golgi N linked glycosylation III sec MPoLII complex, no gene assigned.
- 9 GDP-alpha-D-mannose[Golgi] + KLMA 50522 M8 GNG G3[Golgi] -> 9 GDP[Golgi] + KLMA 50522 M8 GNG G4[Golgi] in the Golgi. KLMA 50522 M8 GLNG Golgi N linked glycosylation II sec Mnn1p Mnn2p Mnn5p complex, no gene assigned.
- KLMA 50522 M8 GNG G4[Golgi] -> KLMA 50522 M8 GNG G4 mature[Golgi] in the Golgi. KLMA_50522_M8_GNG_G4 Mature, no gene assigned.
- KLMA_60108_M9_misf -> KLMA_60108_M9_misf_G1 in the endoplasmic reticulum. KLMA 60108 M9 ERAD2B, no gene assigned.
- KLMA_60108_M9_misf_G3 -> KLMA_60108_M9_misf_G4 in the endoplasmic reticulum. KLMA 60108 M9 GPImisfoldII, no gene assigned.
- KLMA_60108_M9_misf_G4 -> KLMA_60108_M9_misf_G5 in the endoplasmic reticulum. KLMA 60108 M9 sec Cue1p Ubc6p Ubc7p Hrd1p Hrd3p Der1p complex, no gene assigned.
- KLMA_60108_M9_misf_G4 -> KLMA_60108_M9_misf_G5 in the endoplasmic reticulum. KLMA 60108 M9 ERADM2 sec Cue1p Ubc6p Ubc7p Doa10p complex, no gene assigned.
- KLMA 60108 misfolding -> KLMA 60108 subunit in the cytoplasm. KLMA_60108_degradation_misfolding_c, no gene assigned.
- 442 ATP + 442 H2O + KLMA 60108 subunit -> 442 H+ + 442 ADP + 442 phosphate + 15 L-glycine + 27 L-serine + 26 L-glutamate + 10 L-glutamine + 25 L-aspartate + 22 L-alanine + 25 L-asparagine + 13 L-arginine + 17 L-threonine + 2 L-cysteine + L-tryptophan + 8 L-methionine + 38 L-leucine + 26 L-valine + 15 L-isoleucine + 19 L-lysine + 7 L-proline + 10 L-histidine + 18 L-phenylalanine + 17 L-tyrosine in the cytoplasm. r_KLMA_60108_subunit_degradation, no gene assigned.
- KLMA_60108_M9_misf -> KLMA_60108_M9_misf2 in the endoplasmic reticulum. KLMA 60108 M9 cycle accumulation, no gene assigned.
- GDP-alpha-D-mannose[Golgi] + KLMA 60108 M8[Golgi] -> GDP[Golgi] + KLMA 60108 M8 GNG G1[Golgi] in the Golgi. KLMA 60108 M8 GLNG Golgi N linked glycosylation I sec Och1p complex, no gene assigned.
- GDP-alpha-D-mannose[Golgi] + KLMA 60108 M8 GNG G1[Golgi] -> GDP[Golgi] + KLMA 60108 M8 GNG G2[Golgi] in the Golgi. KLMA 60108 M8 GLNG Golgi N linked glycosylation II sec MPOLI complex, no gene assigned.
- 7.8 GDP-alpha-D-mannose[Golgi] + KLMA 60108 M8 GNG G2[Golgi] -> 7.8 GDP[Golgi] + KLMA 60108 M8 GNG G3[Golgi] in the Golgi. KLMA 60108 M8 GLNG Golgi N linked glycosylation III sec MPoLII complex, no gene assigned.
- GDP-alpha-D-mannose[Golgi] + KLMA 60108 M8 GNG G3[Golgi] -> GDP[Golgi] + KLMA 60108 M8 GNG G4[Golgi] in the Golgi. KLMA 60108 M8 GLNG Golgi N linked glycosylation II sec Mnn1p Mnn2p Mnn5p complex, no gene assigned.
- KLMA 60108 M8 GNG G4[Golgi] -> KLMA 60108 M8 GNG G4 mature[Golgi] in the Golgi. KLMA_60108_M8_GNG_G4 Mature, no gene assigned.
- KLMA_60108_mature -> KLMA_60108_folding in the endoplasmic reticulum. KLMA_60108_M8_GNG_G4_mature_GLER3_final demand, no gene assigned.
- KLMA_60158_misf -> KLMA_60158_misf_G1 in the endoplasmic reticulum. KLMA_60158_ERAD2B, no gene assigned.
- KLMA_60158_misf_G1 -> KLMA_60158_misf_G2 in the endoplasmic reticulum. KLMA_60158_ER no real function3, no gene assigned.
- KLMA_60158_misf_G2 -> KLMA_60158_misf_G3 in the endoplasmic reticulum. KLMA_60158_ER no real function4, no gene assigned.
- KLMA_60158_misf_G3 -> KLMA_60158_misf_G4 in the endoplasmic reticulum. KLMA 60158 GPImisfoldII, no gene assigned.
- KLMA_60158_misf_G4 -> KLMA_60158_misf_G5 in the endoplasmic reticulum. KLMA 60158 sec Cue1p Ubc6p Ubc7p Hrd1p Hrd3p Der1p complex, no gene assigned.
- KLMA_60158_misf_G4 -> KLMA_60158_misf_G5 in the endoplasmic reticulum. KLMA_60158_ERADM2_sec_Cue1p_Ubc6p_Ubc7p_Doa10p_complex, no gene assigned.
- KLMA 60158 misf G6 -> KLMA 60158 misfolding in the cytoplasm. KLMA 60158 ERAD sec Dsk2p Rad23p Uba1p complex, no gene assigned.
- KLMA 60158 misfolding -> KLMA 60158 subunit in the cytoplasm. KLMA_60158_degradation_misfolding_c, no gene assigned.
- 192 ATP + 192 H2O + KLMA 60158 subunit -> 192 H+ + 192 ADP + 192 phosphate + 13 L-glycine + 13 L-serine + 6 L-glutamate + 5 L-glutamine + 8 L-aspartate + 3 L-alanine + 9 L-asparagine + 3 L-arginine + 5 L-threonine + L-cysteine + 3 L-tryptophan + 5 L-methionine + 17 L-leucine + 17 L-valine + 9 L-isoleucine + 12 L-lysine + 5 L-proline + 4 L-histidine + 5 L-phenylalanine + 6 L-tyrosine in the cytoplasm. r_KLMA_60158_subunit_degradation, no gene assigned.
- KLMA_60158_misf -> KLMA_60158_misf2 in the endoplasmic reticulum. KLMA_60158_cycle_accumulation, no gene assigned.
- KLMA_60158[Golgi] -> KLMA 60158 mature[Golgi] in the Golgi. KLMA_60158 Mature, no gene assigned.
- KLMA_60191_M9_misf -> KLMA_60191_M9_misf_G1 in the endoplasmic reticulum. KLMA 60191 M9 ERAD2B, no gene assigned.
- KLMA_60191_M9_misf_G3 -> KLMA_60191_M9_misf_G4 in the endoplasmic reticulum. KLMA 60191 M9 GPImisfoldII, no gene assigned.
- KLMA_60191_M9_misf_G4 -> KLMA_60191_M9_misf_G5 in the endoplasmic reticulum. KLMA_60191_M9_Survaliancecplx formation of misfoled protein_Yos9p_Hrd3p_Hrd1p_Usa1p_Der1p, no gene assigned.
- KLMA 60191 misfolding -> KLMA 60191 subunit in the cytoplasm. KLMA_60191_degradation_misfolding_c, no gene assigned.
- 1121 ATP + 1121 H2O + KLMA 60191 subunit -> 1121 H+ + 1121 ADP + 1121 phosphate + 30 L-glycine + 75 L-serine + 88 L-glutamate + 37 L-glutamine + 55 L-aspartate + 61 L-alanine + 43 L-asparagine + 32 L-arginine + 49 L-threonine + 2 L-cysteine + 3 L-tryptophan + 10 L-methionine + 97 L-leucine + 59 L-valine + 40 L-isoleucine + 70 L-lysine + 31 L-proline + 24 L-histidine + 30 L-phenylalanine + 28 L-tyrosine in the cytoplasm. r_KLMA_60191_subunit_degradation, no gene assigned.
- KLMA_60191_M9_misf -> KLMA_60191_M9_misf2 in the endoplasmic reticulum. KLMA 60191 M9 cycle accumulation, no gene assigned.
- 6 GDP-alpha-D-mannose[Golgi] + KLMA 60191 M8[Golgi] -> 6 GDP[Golgi] + KLMA 60191 M8 GNG G1[Golgi] in the Golgi. KLMA 60191 M8 GLNG Golgi N linked glycosylation I sec Och1p complex, no gene assigned.
- 6 GDP-alpha-D-mannose[Golgi] + KLMA 60191 M8 GNG G1[Golgi] -> 6 GDP[Golgi] + KLMA 60191 M8 GNG G2[Golgi] in the Golgi. KLMA 60191 M8 GLNG Golgi N linked glycosylation II sec MPOLI complex, no gene assigned.
- 46.8 GDP-alpha-D-mannose[Golgi] + KLMA 60191 M8 GNG G2[Golgi] -> 46.8 GDP[Golgi] + KLMA 60191 M8 GNG G3[Golgi] in the Golgi. KLMA 60191 M8 GLNG Golgi N linked glycosylation III sec MPoLII complex, no gene assigned.
- 6 GDP-alpha-D-mannose[Golgi] + KLMA 60191 M8 GNG G3[Golgi] -> 6 GDP[Golgi] + KLMA 60191 M8 GNG G4[Golgi] in the Golgi. KLMA 60191 M8 GLNG Golgi N linked glycosylation II sec Mnn1p Mnn2p Mnn5p complex, no gene assigned.
- KLMA 60191 M8 GNG G4[Golgi] -> KLMA 60191 M8 GNG G4 mature[Golgi] in the Golgi. KLMA_60191_M8_GNG_G4 Mature, no gene assigned.
- KLMA_60191_mature -> KLMA_60191_folding in the endoplasmic reticulum. KLMA_60191_M8_GNG_G4_mature_GLER3_final demand, no gene assigned.
- KLMA_60272_OG_M1_M9_misf -> KLMA_60272_OG_M1_M9_misf_G1 in the endoplasmic reticulum. KLMA 60272 OG M1 M9 ERAD2B, no gene assigned.
- KLMA_60272_OG_M1_M9_misf_G3 -> KLMA_60272_OG_M1_M9_misf_G4 in the endoplasmic reticulum. KLMA 60272 OG M1 M9 GPImisfoldII, no gene assigned.
- KLMA_60272_OG_M1_M9_misf_G4 -> KLMA_60272_OG_M1_M9_misf_G5 in the endoplasmic reticulum. KLMA_60272_OG_M1_M9_Survaliancecplx formation of misfoled protein_Yos9p_Hrd3p_Hrd1p_Usa1p_Der1p, no gene assigned.
- KLMA 60272 misfolding -> KLMA 60272 subunit in the cytoplasm. KLMA_60272_degradation_misfolding_c, no gene assigned.
- 884 ATP + 884 H2O + KLMA 60272 subunit -> 884 H+ + 884 ADP + 884 phosphate + 39 L-glycine + 60 L-serine + 44 L-glutamate + 13 L-glutamine + 63 L-aspartate + 25 L-alanine + 25 L-asparagine + 26 L-arginine + 40 L-threonine + 7 L-cysteine + 9 L-tryptophan + 14 L-methionine + 63 L-leucine + 37 L-valine + 46 L-isoleucine + 64 L-lysine + 27 L-proline + 18 L-histidine + 28 L-phenylalanine + 33 L-tyrosine in the cytoplasm. r_KLMA_60272_subunit_degradation, no gene assigned.
- KLMA_60272_OG_M1_M9_misf -> KLMA_60272_OG_M1_M9_misf2 in the endoplasmic reticulum. KLMA 60272 OG M1 M9 cycle accumulation, no gene assigned.
- 2 GDP-alpha-D-mannose[Golgi] + KLMA 60272 OG M1 M8[Golgi] -> 2 GDP[Golgi] + KLMA 60272 OG M1 M8 GNG G1[Golgi] in the Golgi. KLMA 60272 OG M1 M8 GLNG Golgi N linked glycosylation I sec Och1p complex, no gene assigned.
- 2 GDP-alpha-D-mannose[Golgi] + KLMA 60272 OG M1 M8 GNG G1[Golgi] -> 2 GDP[Golgi] + KLMA 60272 OG M1 M8 GNG G2[Golgi] in the Golgi. KLMA 60272 OG M1 M8 GLNG Golgi N linked glycosylation II sec MPOLI complex, no gene assigned.
- 15.6 GDP-alpha-D-mannose[Golgi] + KLMA 60272 OG M1 M8 GNG G2[Golgi] -> 15.6 GDP[Golgi] + KLMA 60272 OG M1 M8 GNG G3[Golgi] in the Golgi. KLMA 60272 OG M1 M8 GLNG Golgi N linked glycosylation III sec MPoLII complex, no gene assigned.
- 2 GDP-alpha-D-mannose[Golgi] + KLMA 60272 OG M1 M8 GNG G3[Golgi] -> 2 GDP[Golgi] + KLMA 60272 OG M1 M8 GNG G4[Golgi] in the Golgi. KLMA 60272 OG M1 M8 GLNG Golgi N linked glycosylation II sec Mnn1p Mnn2p Mnn5p complex, no gene assigned.
- 3 GDP-alpha-D-mannose[Golgi] + KLMA 60272 OG M1 M8 GNG G4[Golgi] -> 3 GDP[Golgi] + KLMA 60272 OG M1 M8 GNG G4 GOG G1[Golgi] in the Golgi. KLMA 60272 OG M1 M8 GNG G4 GLOG Golgi O linked manosylation I sec Kre2p ktr1p ktr3p complex, no gene assigned.
- 2 GDP-alpha-D-mannose[Golgi] + KLMA 60272 OG M1 M8 GNG G4 GOG G1[Golgi] -> 2 GDP[Golgi] + KLMA 60272 OG M1 M8 GNG G4 GOG G2[Golgi] in the Golgi. KLMA 60272 OG M1 M8 GNG G4 GLOG Golgi O linked manosylation II sec Mnn1p complex, no gene assigned.
- KLMA 60272 OG M1 M8 GNG G4 GOG G2[Golgi] -> KLMA 60272 OG M1 M8 GNG G4 GOG G2 mature[Golgi] in the Golgi. KLMA_60272_OG_M1_M8_GNG_G4_GOG_G2 Mature, no gene assigned.
- KLMA 60272 OG M1 M8 GNG G4 GOG G2 mature[Golgi] -> KLMA 60272 folding[Golgi] in the Golgi. KLMA 60272 OG M1 M8 GNG G4 GOG G2 mature transportFromGolgiToOthercompartment, no gene assigned.
- KLMA_60296_M9_misf -> KLMA_60296_M9_misf_G1 in the endoplasmic reticulum. KLMA 60296 M9 ERAD2B, no gene assigned.
- KLMA_60296_M9_misf_G3 -> KLMA_60296_M9_misf_G4 in the endoplasmic reticulum. KLMA 60296 M9 GPImisfoldII, no gene assigned.
- KLMA_60296_M9_misf_G4 -> KLMA_60296_M9_misf_G5 in the endoplasmic reticulum. KLMA 60296 M9 sec Cue1p Ubc6p Ubc7p Hrd1p Hrd3p Der1p complex, no gene assigned.
- KLMA_60296_M9_misf_G4 -> KLMA_60296_M9_misf_G5 in the endoplasmic reticulum. KLMA 60296 M9 ERADM2 sec Cue1p Ubc6p Ubc7p Doa10p complex, no gene assigned.
- KLMA 60296 misfolding -> KLMA 60296 subunit in the cytoplasm. KLMA_60296_degradation_misfolding_c, no gene assigned.
- 1240 ATP + 1240 H2O + KLMA 60296 subunit -> 1240 H+ + 1240 ADP + 1240 phosphate + 35 L-glycine + 98 L-serine + 26 L-glutamate + 22 L-glutamine + 51 L-aspartate + 45 L-alanine + 63 L-asparagine + 42 L-arginine + 63 L-threonine + 10 L-cysteine + 15 L-tryptophan + 19 L-methionine + 116 L-leucine + 44 L-valine + 91 L-isoleucine + 40 L-lysine + 42 L-proline + 21 L-histidine + 72 L-phenylalanine + 40 L-tyrosine in the cytoplasm. r_KLMA_60296_subunit_degradation, no gene assigned.
- KLMA_60296_M9_misf -> KLMA_60296_M9_misf2 in the endoplasmic reticulum. KLMA 60296 M9 cycle accumulation, no gene assigned.
- 4 GDP-alpha-D-mannose[Golgi] + KLMA 60296 M8[Golgi] -> 4 GDP[Golgi] + KLMA 60296 M8 GNG G1[Golgi] in the Golgi. KLMA 60296 M8 GLNG Golgi N linked glycosylation I sec Och1p complex, no gene assigned.
- 4 GDP-alpha-D-mannose[Golgi] + KLMA 60296 M8 GNG G1[Golgi] -> 4 GDP[Golgi] + KLMA 60296 M8 GNG G2[Golgi] in the Golgi. KLMA 60296 M8 GLNG Golgi N linked glycosylation II sec MPOLI complex, no gene assigned.